Coproplasma_stercoravium_corn_gapFilled_adapted (ParkinsonLab/Chicken_microbiome): glycogen biosynthesis I (from ADP-D-Glucose)
Organism: an organism or community that the file does not name
10 reactions and 4 genes.

- ATP + Glucose-1-phosphate ⇌ PPi + ADPglucose in the cytosol. ATP:alpha-D-glucose-1-phosphate adenylyltransferase (EC 2.7.7.27), encoded by k141_1650_5715_4627. KEGG R00948; MetaNetX MNXR100243.
- ADPglucose + glycogen(n-1) → ADP + Glycogen in the cytosol. glycogen synthase (ADPGlc) (EC 2.4.1.21), encoded by k141_1650_3192_1795.
- Amylose ⇌ Glycogen in the cytosol. 1,4-alpha-glucan branching enzyme (EC 2.4.1.18), encoded by k141_1705_4383_6239.
- Glucose-1-phosphate ⇌ D-glucose-6-phosphate in the cytosol. alpha-D-Glucose 1-phosphate 1,6-phosphomutase (EC 5.4.2.2, 2.7.5.1), encoded by k141_1005_4537_6069. KEGG R08639; MetaNetX MNXR102548.
- Ribose 1-phosphate ⇌ ribose-5-phosphate in the cytosol. D-Ribose 1,5-phosphomutase (EC 5.4.2.2, 2.7.5.1), encoded by k141_1005_4537_6069. MetaNetX MNXR106810.
- alpha-D-Hexose 1-phosphate ⇌ alpha-D-Hexose 6-phosphate in the cytosol. alpha-D-Hexose 1-phosphate 1,6-phosphomutase (EC 5.4.2.2, 2.7.5.1), encoded by k141_1005_4537_6069. KEGG R03319; MetaNetX MNXR108091.
- branching glycogen → Glycogen in the cytosol. 1,4-alpha-glucan branching enzyme (glycogen -> bglycogen) (EC 2.4.1.18), encoded by k141_1705_4383_6239.
- Glucose-1-phosphate ⇌ beta-D-Glucose 6-phosphate in the cytosol. alpha-D-glucose 1,6-phosphomutase (EC 5.4.2.2, 2.7.5.1), encoded by k141_1005_4537_6069.
- Ribose 1-phosphate ⇌ alpha-D-Ribose 5-phosphate in the cytosol. D-Ribose 1,5-phosphomutase (EC 5.4.2.2, 2.7.5.1), encoded by k141_1005_4537_6069.
- H2O + 4 ATP + 4 Glucose-1-phosphate → 4 ADP + 4 PPi + glycogen(n-1) in the cytosol. rxn90051_c0 (EC 2.4.1.21), encoded by k141_1650_3192_1795.